beta-Alanine metabolism - Rhodococcus sp. BH4
KEGG pathway rhbh00410
Organism: Rhodococcus sp. BH4 (Prokaryotes > Bacteria > Actinomycetota > Rhodococcus)
Genes are placed on KEGG's reference pathway by orthology. The organism may not use every step.
Only part of this genome's gene assignments is listed here.
Class: Metabolism > Metabolism of other amino acids

## Reactions
* Propenoyl-CoA <=> 3-Hydroxypropionyl-CoA. 3-Hydroxypropionyl-CoA <=> Propenoyl-CoA + H2O (R03045, EC 4.2.1.17). Catalysed by enoyl-CoA hydratase: A0W34_11390, A0W34_18870; 3-hydroxyacyl-CoA dehydrogenase / enoyl-CoA hydratase / 3-hydroxybutyryl-CoA epimerase: A0W34_02065, A0W34_31475.
* beta-Alanine => Pantothenate. ATP + (R)-Pantoate + beta-Alanine <=> AMP + Diphosphate + Pantothenate (R02473, EC 6.3.2.1). Catalysed by pantoate--beta-alanine ligase: A0W34_03365.
* L-Aspartate => beta-Alanine. L-Aspartate <=> beta-Alanine + CO2 (R00489, EC 4.1.1.11). Catalysed by aspartate 1-decarboxylase: A0W34_03370.
* 3-Aminopropanal => beta-Alanine. 3-Aminopropanal + NAD+ + H2O <=> beta-Alanine + NADH + H+ (R00904, EC 1.2.1.3). Catalysed by aldehyde dehydrogenase (NAD+): A0W34_02705, A0W34_05250, A0W34_16150, A0W34_23760, A0W34_29525, A0W34_30045, A0W34_30215, A0W34_30360.
* 4-Aminobutyraldehyde => 4-Aminobutanoate. 4-Aminobutyraldehyde + NAD+ + H2O <=> 4-Aminobutanoate + NADH + H+ (R02549, EC 1.2.1.3). Catalysed by aldehyde dehydrogenase (NAD+): A0W34_02705, A0W34_05250, A0W34_16150, A0W34_23760, A0W34_29525, A0W34_30045, A0W34_30215, A0W34_30360.
